A KEGG organism pathway
Organism: Burkholderia multivorans ATCC 17616 (JGI) (Prokaryotes > Bacteria > Betaproteobacteria > Burkholderia)
The steps and any description are KEGG's general ones. This genome's genes are matched to them by orthology.

Reactions:
  epsilon-Caprolactone => 6-Hydroxyhexanoic acid. epsilon-Caprolactone + H2O <=> 6-Hydroxyhexanoic acid (R03751, EC 3.1.1.17, 3.1.1.83). Catalysed by gluconolactonase: Bmul_4704; epsilon-lactone hydrolase: Bmul_0552.
  5-Carboxy-2-pentenoyl-CoA => (3S)-3-Hydroxyadipyl-CoA. 5-Carboxy-2-pentenoyl-CoA + H2O <=> (3S)-3-Hydroxyadipyl-CoA (R06942, EC 4.2.1.17). Catalysed by enoyl-CoA hydratase: Bmul_2850.
  Cyclohexyl isocyanide => N-Cyclohexylformamide. N-Cyclohexylformamide <=> Cyclohexyl isocyanide + H2O (R05771, EC 4.2.1.103). Catalysed by cyclohexyl-isocyanide hydratase: Bmul_0639.
  Cyclohexane => Cyclohexanol. Cyclohexane + Oxygen + NADH + H+ <=> Cyclohexanol + NAD+ + H2O (R06945, EC 1.14.15.3). Catalysed by alkane 1-monooxygenase: Bmul_2418.

Name of this pathway: Caprolactam degradation - Burkholderia multivorans ATCC 17616 (JGI)
KEGG pathway bmu00930
Class: Metabolism > Xenobiotics biodegradation and metabolism
